One subsystem of GCA_025147325.1 (dienerlab/2026_strain_course), a genome-scale metabolic model of an organism or community that the file does not name: 5 reactions and 2 genes.

- L-Glutamine <=> D-Glutamine in the cytosol. glutamine racemase (EC 5.1.1.10, 5.1.1.1), encoded by CP102262_1_1297 or CP102262_1_70.
- L-Serine <=> D-Serine in the cytosol. serine racemase (EC 5.1.1.10, 5.1.1.1), encoded by CP102262_1_1297 or CP102262_1_70.
- Ornithine <=> D-Ornithine in the cytosol. ornithine racemase (EC 5.1.1.10, 5.1.1.1), encoded by CP102262_1_1297 or CP102262_1_70.
- L-Cysteine <=> D-Cysteine in the cytosol. 2-Amino-3-mercaptopropionic acid racemase (EC 5.1.1.10, 5.1.1.1), encoded by CP102262_1_1297 or CP102262_1_70.
- L-Amino acid <=> D-Amino acid in the cytosol. amino-acid racemase (EC 5.1.1.10, 5.1.1.1), encoded by CP102262_1_1297 or CP102262_1_70.

Subsystem: staphyloferrin A biosynthesis